# Biosynthesis of cofactors - Citrus x clementina (clementine) (part 2 of 2)
KEGG pathway cic01240
Organism: Citrus x clementina (clementine) (Eukaryotes > Plants > Eudicots > Rue family)
The steps and any description are KEGG's general ones. This genome's genes are matched to them by orthology.

Adenine ribonucleotide biosynthesis, IMP => ADP,ATP (module M00049, complete in this genome):
3) AMP => ADP. ATP + AMP <=> 2 ADP (R00127, EC 2.7.4.3). Catalysed by adenylate kinase: CICLE_v10007794mg, CICLE_v10012374mg, CICLE_v10016237mg, CICLE_v10021337mg, CICLE_v10021683mg, CICLE_v10021896mg, CICLE_v10032208mg, CICLE_v10032565mg; adenylate kinase: CICLE_v10029381mg.
4) ADP => ATP. ATP + NDP <=> ADP + Nucleoside triphosphate (R00331, EC 2.7.4.6). Catalysed by nucleoside-diphosphate kinase: CICLE_v10021889mg, CICLE_v10021969mg.

Lipoic acid biosynthesis, plants and bacteria, octanoyl-ACP => dihydrolipoyl-E2/H (module M00881, complete in this genome):
1) Octanoyl-[acp] => [Lipoyl-carrier protein E2]-N6-octanoyl-L-lysine. Octanoyl-[acp] + Lipoyl-carrier protein E2 <=> [Lipoyl-carrier protein E2]-N6-octanoyl-L-lysine + Acyl-carrier protein (R12427, EC 2.3.1.181). Catalysed by lipoyl(octanoyl) transferase: CICLE_v10002047mg.
2) [Lipoyl-carrier protein E2]-N6-octanoyl-L-lysine => Enzyme N6-(dihydrolipoyl)lysine. [Lipoyl-carrier protein E2]-N6-octanoyl-L-lysine + [Fe-S] cluster scaffold protein carrying a [4Fe-4S]2+ cluster + 2 S-Adenosyl-L-methionine + 2 Reduced [2Fe-2S] ferredoxin + 8 H+ <=> Enzyme N6-(dihydrolipoyl)lysine + [Fe-S] cluster scaffold protein + 2 Hydrogen sulfide + 4 Fe2+ + 2 L-Methionine + 2 5'-Deoxyadenosine + 2 Oxidized [2Fe-2S] ferredoxin (R12423, EC 2.8.1.8). Catalysed by lipoyl synthase: CICLE_v10015632mg, CICLE_v10015778mg.
3) From the substrate of step 1: Octanoyl-[acp] => [Glycine cleavage system H]-N6-octanoyl-L-lysine. Octanoyl-[acp] + Glycine cleavage system H <=> [Glycine cleavage system H]-N6-octanoyl-L-lysine + Acyl-carrier protein (R12428, EC 2.3.1.181). Catalysed by lipoyl(octanoyl) transferase: CICLE_v10002047mg; lipoyl(octanoyl) transferase 2: CICLE_v10016532mg.
4) [Glycine cleavage system H]-N6-octanoyl-L-lysine => Dihydrolipoylprotein. [Glycine cleavage system H]-N6-octanoyl-L-lysine + [Fe-S] cluster scaffold protein carrying a [4Fe-4S]2+ cluster + 2 S-Adenosyl-L-methionine + 2 Reduced [2Fe-2S] ferredoxin + 8 H+ <=> Dihydrolipoylprotein + [Fe-S] cluster scaffold protein + 2 Hydrogen sulfide + 4 Fe2+ + 2 L-Methionine + 2 5'-Deoxyadenosine + 2 Oxidized [2Fe-2S] ferredoxin (R12424, EC 2.8.1.8). Catalysed by lipoyl synthase: CICLE_v10015632mg, CICLE_v10015778mg.

Glutathione biosynthesis, glutamate => glutathione (module M00118, complete in this genome):
1) L-Glutamate => gamma-L-Glutamyl-L-cysteine. ATP + L-Glutamate + L-Cysteine <=> ADP + Orthophosphate + gamma-L-Glutamyl-L-cysteine (R00894, EC 6.3.2.2). Catalysed by glutamate---cysteine ligase: CICLE_v10019696mg.
2) gamma-L-Glutamyl-L-cysteine => Glutathione. ATP + gamma-L-Glutamyl-L-cysteine + Glycine <=> ADP + Orthophosphate + Glutathione (R00497, EC 6.3.2.3). Catalysed by glutathione synthase: CICLE_v10000728mg.

Plastoquinone biosynthesis, homogentisate + solanesyl-PP => plastoquinol (module M00933, complete in this genome):
1) Homogentisate + all-trans-Nonaprenyl diphosphate => 2-Methyl-6-solanyl-1,4-benzoquinol. Homogentisate + all-trans-Nonaprenyl diphosphate <=> 2-Methyl-6-solanyl-1,4-benzoquinol + Diphosphate + CO2 (R08782, EC 2.5.1.117). Catalysed by homogentisate solanesyltransferase: CICLE_v10011942mg.
2) 2-Methyl-6-solanyl-1,4-benzoquinol => Plastoquinol-9. S-Adenosyl-L-methionine + 2-Methyl-6-solanyl-1,4-benzoquinol <=> S-Adenosyl-L-homocysteine + Plastoquinol-9 (R10709, EC 2.1.1.295). Catalysed by MPBQ/MSBQ methyltransferase: CICLE_v10005361mg, CICLE_v10021032mg.

Pimeloyl-ACP biosynthesis, BioC-BioH pathway, malonyl-ACP => pimeloyl-ACP (module M00572, partly present):
1) Malonyl-[acyl-carrier protein] => Malonyl-[acp] methyl ester. Reaction R09543. No gene is listed for this step.
2) Malonyl-[acp] methyl ester => 3-Ketoglutaryl-[acp] methyl ester. Malonyl-[acp] methyl ester + Malonyl-[acyl-carrier protein] <=> 3-Ketoglutaryl-[acp] methyl ester + CO2 + Acyl-carrier protein (R10115, EC 2.3.1.179). Catalysed by 3-oxoacyl-[acyl-carrier-protein] synthase II: CICLE_v10007846mg, CICLE_v10015116mg, CICLE_v10015139mg, CICLE_v10019855mg, CICLE_v10025485mg, CICLE_v10025676mg, CICLE_v10027240mg, CICLE_v10027447mg, CICLE_v10027465mg.
3) 3-Ketoglutaryl-[acp] methyl ester => 3-Hydroxyglutaryl-[acp] methyl ester. 3-Ketoglutaryl-[acp] methyl ester + NADPH + H+ <=> 3-Hydroxyglutaryl-[acp] methyl ester + NADP+ (R10116, EC 1.1.1.100). Catalysed by 3-oxoacyl-[acyl-carrier protein] reductase: CICLE_v10023632mg, CICLE_v10023854mg, CICLE_v10024548mg, CICLE_v10032120mg.
4) 3-Hydroxyglutaryl-[acp] methyl ester => Enoylglutaryl-[acp] methyl ester. 3-Hydroxyglutaryl-[acp] methyl ester <=> Enoylglutaryl-[acp] methyl ester + H2O (R10117, EC 4.2.1.59). Catalysed by 3-hydroxyacyl-[acyl-carrier-protein] dehydratase: CICLE_v10026811mg, CICLE_v10029222mg, CICLE_v10030121mg.
5) Enoylglutaryl-[acp] methyl ester => Glutaryl-[acp] methyl ester. Enoylglutaryl-[acp] methyl ester + NADPH + H+ <=> Glutaryl-[acp] methyl ester + NADP+ (R10118, EC 1.3.1.10). Catalysed by enoyl-[acyl-carrier protein] reductase I: CICLE_v10015082mg.
6) Glutaryl-[acp] methyl ester => 3-Ketopimeloyl-[acp] methyl ester. Glutaryl-[acp] methyl ester + Malonyl-[acyl-carrier protein] <=> 3-Ketopimeloyl-[acp] methyl ester + CO2 + Acyl-carrier protein (R10119, EC 2.3.1.179). Catalysed by 3-oxoacyl-[acyl-carrier-protein] synthase II: CICLE_v10007846mg, CICLE_v10015116mg, CICLE_v10015139mg, CICLE_v10019855mg, CICLE_v10025485mg, CICLE_v10025676mg, CICLE_v10027240mg, CICLE_v10027447mg, CICLE_v10027465mg.
7) 3-Ketopimeloyl-[acp] methyl ester => 3-Hydroxypimeloyl-[acp] methyl ester. 3-Ketopimeloyl-[acp] methyl ester + NADPH + H+ <=> 3-Hydroxypimeloyl-[acp] methyl ester + NADP+ (R10120, EC 1.1.1.100). Catalysed by 3-oxoacyl-[acyl-carrier protein] reductase: CICLE_v10023632mg, CICLE_v10023854mg, CICLE_v10024548mg, CICLE_v10032120mg.
8) 3-Hydroxypimeloyl-[acp] methyl ester => Enoylpimeloyl-[acp] methyl ester. 3-Hydroxypimeloyl-[acp] methyl ester <=> Enoylpimeloyl-[acp] methyl ester + H2O (R10121, EC 4.2.1.59). Catalysed by 3-hydroxyacyl-[acyl-carrier-protein] dehydratase: CICLE_v10026811mg, CICLE_v10029222mg, CICLE_v10030121mg.
9) Enoylpimeloyl-[acp] methyl ester => Pimeloyl-[acyl-carrier protein] methyl ester. Enoylpimeloyl-[acp] methyl ester + NADPH + H+ <=> Pimeloyl-[acyl-carrier protein] methyl ester + NADP+ (R10122, EC 1.3.1.10). Catalysed by enoyl-[acyl-carrier protein] reductase I: CICLE_v10015082mg.
10) Pimeloyl-[acyl-carrier protein] methyl ester => Pimeloyl-[acyl-carrier protein]. Reaction R09725. No gene is listed for this step.

Heme biosynthesis, bacteria, glutamyl-tRNA => coproporphyrin III => heme (module M00926, partly present):
1) L-Glutamyl-tRNA(Glu) => (S)-4-Amino-5-oxopentanoate. Reaction R04109 (CICLE_v10000765mg), as in step 2 of module M00121.
2) (S)-4-Amino-5-oxopentanoate => 5-Aminolevulinate. Reaction R02272 (CICLE_v10031414mg), as in step 3 of module M00121.
3) 5-Aminolevulinate => Porphobilinogen. Reaction R00036 (CICLE_v10001195mg), as in step 4 of module M00121.
4) Porphobilinogen => Hydroxymethylbilane. Reaction R00084 (CICLE_v10031858mg), as in step 5 of module M00121.
5) Hydroxymethylbilane => Uroporphyrinogen III. Reaction R03165 (CICLE_v10001965mg), as in step 6 of module M00121.
6) Uroporphyrinogen III => Coproporphyrinogen III. Reaction R03197 (CICLE_v10021020mg, CICLE_v10031799mg), as in step 7 of module M00121.
7) Coproporphyrinogen III => Coproporphyrin III. Coproporphyrinogen III + 3 Oxygen <=> Coproporphyrin III + 3 Hydrogen peroxide (R04178, EC 1.3.3.15). Catalysed by protoporphyrinogen/coproporphyrinogen III oxidase: CICLE_v10014964mg, CICLE_v10019590mg.
8) Coproporphyrin III => Fe-coproporphyrin III. Fe-coproporphyrin III + 2 H+ <=> Coproporphyrin III + Fe2+ (R11329, EC 4.99.1.9). Catalysed by protoporphyrin/coproporphyrin ferrochelatase: CICLE_v10008171mg, CICLE_v10025338mg.
9) Fe-coproporphyrin III => Heme. Reaction R11522. No gene is listed for this step.

Siroheme biosynthesis, glutamyl-tRNA => siroheme (module M00846, partly present):
1) L-Glutamyl-tRNA(Glu) => (S)-4-Amino-5-oxopentanoate. Reaction R04109 (CICLE_v10000765mg), as in step 2 of module M00121.
2) (S)-4-Amino-5-oxopentanoate => 5-Aminolevulinate. Reaction R02272 (CICLE_v10031414mg), as in step 3 of module M00121.
3) 5-Aminolevulinate => Porphobilinogen. Reaction R00036 (CICLE_v10001195mg), as in step 4 of module M00121.
4) Porphobilinogen => Hydroxymethylbilane. Reaction R00084 (CICLE_v10031858mg), as in step 5 of module M00121.
5) Hydroxymethylbilane => Uroporphyrinogen III. Reaction R03165 (CICLE_v10001965mg), as in step 6 of module M00121.
6) Uroporphyrinogen III => Precorrin 2. 2 S-Adenosyl-L-methionine + Uroporphyrinogen III <=> 2 S-Adenosyl-L-homocysteine + Precorrin 2 (R03194, EC 2.1.1.107). Catalysed by uroporphyrin-III C-methyltransferase: CICLE_v10031826mg.
7) Precorrin 2 => Sirohydrochlorin. Reaction R03947. No gene is listed for this step.
8) Sirohydrochlorin => Siroheme. Siroheme + 2 H+ <=> Fe2+ + Sirohydrochlorin (R02864, EC 4.99.1.4). Catalysed by sirohydrochlorin ferrochelatase: CICLE_v10016757mg.

Ubiquinone biosynthesis, eukaryotes, 4-hydroxybenzoate + polyprenyl-PP => ubiquinone (module M00128, partly present):
1) 4-Hydroxybenzoate + all-trans-Polyprenyl diphosphate => 4-Hydroxy-3-polyprenylbenzoate. all-trans-Polyprenyl diphosphate + 4-Hydroxybenzoate <=> 4-Hydroxy-3-polyprenylbenzoate + Diphosphate (R05000, EC 2.5.1.39). Catalysed by 4-hydroxybenzoate polyprenyltransferase: CICLE_v10031746mg.
2) 4-Hydroxy-3-polyprenylbenzoate => 3,4-Dihydroxy-5-polyprenylbenzoate. 4-Hydroxy-3-polyprenylbenzoate + 2 Reduced [2Fe-2S] ferredoxin + Oxygen + 2 H+ <=> 3,4-Dihydroxy-5-polyprenylbenzoate + 2 Oxidized [2Fe-2S] ferredoxin + H2O (R08770, EC 1.14.15.45). Catalysed by 4-hydroxy-3-polyprenylbenzoate 5-hydroxylase / 2-methoxy-6-polyprenylphenol 4-hydroxylase: CICLE_v10004754mg.
3) 3,4-Dihydroxy-5-polyprenylbenzoate => 3-Methoxy-4-hydroxy-5-polyprenylbenzoate. 3,4-Dihydroxy-5-polyprenylbenzoate + S-Adenosyl-L-methionine <=> 3-Methoxy-4-hydroxy-5-polyprenylbenzoate + S-Adenosyl-L-homocysteine (R08771, EC 2.1.1.114). Catalysed by polyprenyldihydroxybenzoate methyltransferase / 3-demethylubiquinol 3-O-methyltransferase: CICLE_v10017823mg.
4) 3-Methoxy-4-hydroxy-5-polyprenylbenzoate => 2-Polyprenyl-6-methoxyphenol. 3-Methoxy-4-hydroxy-5-polyprenylbenzoate <=> 2-Polyprenyl-6-methoxyphenol + CO2 (R08772, EC 4.1.1.130). Catalysed by 4-hydroxy-3-methoxy-5-polyprenylbenzoate decarboxylase: CICLE_v10032681mg.
5) 2-Polyprenyl-6-methoxyphenol => 2-Methoxy-6-all-trans-polyprenyl-1,4-benzoquinol. 2-Polyprenyl-6-methoxyphenol + 2 Reduced [2Fe-2S] ferredoxin + Oxygen + 2 H+ <=> 2-Methoxy-6-all-trans-polyprenyl-1,4-benzoquinol + 2 Oxidized [2Fe-2S] ferredoxin + H2O (R13426, EC 1.14.15.46). Catalysed by 4-hydroxy-3-polyprenylbenzoate 5-hydroxylase / 2-methoxy-6-polyprenylphenol 4-hydroxylase: CICLE_v10004754mg.
6) 2-Methoxy-6-all-trans-polyprenyl-1,4-benzoquinol => 5-Methoxy-2-methyl-3-(all-trans-polyprenyl)benzene-1,4-diol. S-Adenosyl-L-methionine + 2-Methoxy-6-all-trans-polyprenyl-1,4-benzoquinol <=> S-Adenosyl-L-homocysteine + 5-Methoxy-2-methyl-3-(all-trans-polyprenyl)benzene-1,4-diol (R09737, EC 2.1.1.201). Catalysed by 2-methoxy-6-polyprenyl-1,4-benzoquinol methylase: CICLE_v10009101mg.
7) 5-Methoxy-2-methyl-3-(all-trans-polyprenyl)benzene-1,4-diol => 2-Polyprenyl-3-methyl-6-methoxy-1,4-benzoquinone. Reaction R13456. No gene is listed for this step.
8) 2-Polyprenyl-3-methyl-6-methoxy-1,4-benzoquinone => 2-Polyprenyl-3-methyl-5-hydroxy-6-methoxy-1,4-benzoquinone. Reaction R13408. No gene is listed for this step.
9) 2-Polyprenyl-3-methyl-5-hydroxy-6-methoxy-1,4-benzoquinone => Ubiquinone. 2-Polyprenyl-3-methyl-5-hydroxy-6-methoxy-1,4-benzoquinone + S-Adenosyl-L-methionine <=> Ubiquinone + S-Adenosyl-L-homocysteine (R08781, EC 2.1.1.64). Catalysed by polyprenyldihydroxybenzoate methyltransferase / 3-demethylubiquinol 3-O-methyltransferase: CICLE_v10017823mg.

Ascorbate biosynthesis, animals, glucose-1P => ascorbate (module M00129, partly present):
1) D-Glucose 1-phosphate => UDP-glucose. UTP + D-Glucose 1-phosphate <=> Diphosphate + UDP-glucose (R00289, EC 2.7.7.9). Catalysed by UTP--glucose-1-phosphate uridylyltransferase: CICLE_v10011657mg, CICLE_v10023278mg.
2) UDP-glucose => UDP-glucuronate. UDP-glucose + H2O + 2 NAD+ <=> UDP-glucuronate + 2 NADH + 2 H+ (R00286, EC 1.1.1.22). Catalysed by UDPglucose 6-dehydrogenase: CICLE_v10011622mg, CICLE_v10019935mg, CICLE_v10031390mg.
3) UDP-glucuronate => beta-D-Glucuronoside. Reaction R01383. No gene is listed for this step.
4) beta-D-Glucuronoside => D-Glucuronate. Reaction R01478. No gene is listed for this step.
5) D-Glucuronate => L-Gulonate. L-Gulonate + NADP+ <=> D-Glucuronate + NADPH + H+ (R01481, EC 1.1.1.2). Catalysed by alcohol dehydrogenase (NADP+): CICLE_v10005227mg, CICLE_v10012242mg, CICLE_v10012243mg, CICLE_v10012267mg, CICLE_v10013844mg, CICLE_v10013858mg.
6) L-Gulonate => L-Gulono-1,4-lactone. Reaction R02933. No gene is listed for this step.
7) L-Gulono-1,4-lactone => Ascorbate. L-Gulono-1,4-lactone + Oxygen <=> L-xylo-Hexulonolactone + Hydrogen peroxide (R03184, EC 1.1.3.8). Catalysed by L-gulonolactone oxidase: CICLE_v10007892mg, CICLE_v10019421mg, CICLE_v10031018mg. Then: Ascorbate <=> L-xylo-Hexulonolactone (R00647). Non-enzymatic. Alternatively: L-Gulono-1,4-lactone + Oxygen <=> Ascorbate + Hydrogen peroxide (R10053, EC 1.1.3.8). Catalysed by L-gulonolactone oxidase: CICLE_v10007892mg, CICLE_v10019421mg, CICLE_v10031018mg.

Pantothenate biosynthesis, valine/L-aspartate => pantothenate (module M00119, partly present):
1) L-Valine <=> 3-Methyl-2-oxobutanoic acid. L-Valine + 2-Oxoglutarate <=> 3-Methyl-2-oxobutanoic acid + L-Glutamate (R01214, EC 2.6.1.42). Catalysed by branched-chain amino acid aminotransferase: CICLE_v10001429mg, CICLE_v10001439mg, CICLE_v10025674mg, CICLE_v10028774mg, CICLE_v10029938mg, CICLE_v10030135mg, CICLE_v10030144mg.
2) 3-Methyl-2-oxobutanoic acid => 2-Dehydropantoate. 5,10-Methylenetetrahydrofolate + 3-Methyl-2-oxobutanoic acid + H2O <=> Tetrahydrofolate + 2-Dehydropantoate (R01226, EC 2.1.2.11). Catalysed by 3-methyl-2-oxobutanoate hydroxymethyltransferase: CICLE_v10020577mg.
3) 2-Dehydropantoate => (R)-Pantoate. Reaction R02472. No gene is listed for this step.
4) New starting compound: L-Aspartate => beta-Alanine. Reaction R00489. No gene is listed for this step.
5) (R)-Pantoate + beta-Alanine => Pantothenate. ATP + (R)-Pantoate + beta-Alanine <=> AMP + Diphosphate + Pantothenate (R02473, EC 6.3.2.1). Catalysed by pantoate--beta-alanine ligase: CICLE_v10021316mg.

C1-unit interconversion, prokaryotes (module M00140, partly present):
1) Tetrahydrofolate => 5,10-Methylenetetrahydrofolate. 5,10-Methylenetetrahydrofolate + Glycine + H2O <=> Tetrahydrofolate + L-Serine (R00945, EC 2.1.2.1). Catalysed by glycine hydroxymethyltransferase: CICLE_v10000656mg, CICLE_v10000875mg, CICLE_v10004902mg, CICLE_v10019689mg, CICLE_v10025372mg.
2) 5,10-Methylenetetrahydrofolate <=> 5,10-Methenyltetrahydrofolate. Reaction R01220. No gene is listed for this step.
3) 5,10-Methenyltetrahydrofolate <=> 10-Formyltetrahydrofolate. Reaction R01655. No gene is listed for this step.
4) 10-Formyltetrahydrofolate => Tetrahydrofolate. Tetrahydrofolate + Formate + ATP <=> ADP + Orthophosphate + 10-Formyltetrahydrofolate (R00943, EC 6.3.4.3). Catalysed by formate--tetrahydrofolate ligase: CICLE_v10014585mg, CICLE_v10014598mg.

Further reactions:
* 2-Oxo-3-hydroxy-4-phosphobutanoate <=> O-Phospho-4-hydroxy-L-threonine. O-Phospho-4-hydroxy-L-threonine + 2-Oxoglutarate <=> 2-Oxo-3-hydroxy-4-phosphobutanoate + L-Glutamate (R05085, EC 2.6.1.52). Catalysed by phosphoserine aminotransferase: CICLE_v10025659mg.
* Pyridoxine phosphate => Pyridoxal phosphate. Pyridoxine phosphate + Oxygen <=> Hydrogen peroxide + Pyridoxal phosphate (R00278, EC 1.4.3.5). Catalysed by pyridoxamine 5'-phosphate oxidase: CICLE_v10022329mg.
* L-Glutamine => Carbamoyl phosphate. 2 ATP + L-Glutamine + HCO3- + H2O <=> 2 ADP + Orthophosphate + L-Glutamate + Carbamoyl phosphate (R00575, EC 6.3.5.5). Catalysed by carbamoyl-phosphate synthase large subunit: CICLE_v10027703mg; carbamoyl-phosphate synthase small subunit: CICLE_v10025660mg.
* Carbamoyl phosphate => N-Carbamoyl-L-aspartate. Carbamoyl phosphate + L-Aspartate <=> Orthophosphate + N-Carbamoyl-L-aspartate (R01397, EC 2.1.3.2). Catalysed by aspartate carbamoyltransferase catalytic subunit: CICLE_v10025758mg.
* N-Carbamoyl-L-aspartate => (S)-Dihydroorotate. (S)-Dihydroorotate + H2O <=> N-Carbamoyl-L-aspartate (R01993, EC 3.5.2.3). Catalysed by dihydroorotase: CICLE_v10015816mg.
* (S)-Dihydroorotate => Orotate. (S)-Dihydroorotate + Quinone <=> Orotate + Hydroquinone (R01868, EC 1.3.5.2). Catalysed by dihydroorotate dehydrogenase: CICLE_v10031476mg.
* Orotate + 5-Phospho-alpha-D-ribose 1-diphosphate => Orotidine 5'-phosphate. Orotidine 5'-phosphate + Diphosphate <=> Orotate + 5-Phospho-alpha-D-ribose 1-diphosphate (R01870, EC 2.4.2.10). Catalysed by uridine monophosphate synthetase: CICLE_v10001014mg, CICLE_v100049161m.
* Orotidine 5'-phosphate => UMP. Orotidine 5'-phosphate <=> UMP + CO2 (R00965, EC 4.1.1.23). Catalysed by uridine monophosphate synthetase: CICLE_v10001014mg, CICLE_v100049161m.
* 3-Aminopropanal => beta-Alanine. 3-Aminopropanal + NAD+ + H2O <=> beta-Alanine + NADH + H+ (R00904, EC 1.2.1.3). Catalysed by aldehyde dehydrogenase (NAD+): CICLE_v10000776mg, CICLE_v10000949mg, CICLE_v10019638mg, CICLE_v10025492mg, CICLE_v10031155mg.
* 8-Amino-7-(carboxyamino)nonanoate => Dethiobiotin. 8-Amino-7-(carboxyamino)nonanoate + ATP <=> Dethiobiotin + ADP + Orthophosphate (R12934, EC 6.3.3.3). Catalysed by bifunctional dethiobiotin synthetase / spermidine---8-amino-7-oxononanoate transaminase: CICLE_v10007423mg.
* D-Ribose 5-phosphate + D-Glyceraldehyde 3-phosphate + L-Glutamine => Pyridoxal phosphate. D-Ribose 5-phosphate + D-Glyceraldehyde 3-phosphate + L-Glutamine <=> Pyridoxal phosphate + L-Glutamate + 3 H2O + Orthophosphate (R10089, EC 4.3.3.6). Catalysed by pyridoxal 5'-phosphate synthase pdxS subunit: CICLE_v10012274mg, CICLE_v10026152mg, CICLE_v10026215mg, CICLE_v10028683mg; pyridoxal 5'-phosphate synthase pdxT subunit: CICLE_v10029093mg.
* Chorismate => 4-Amino-4-deoxychorismate. Chorismate + L-Glutamine <=> 4-Amino-4-deoxychorismate + L-Glutamate (R01716, EC 2.6.1.85). Catalysed by para-aminobenzoate synthetase: CICLE_v10030655mg.
* 4-Amino-4-deoxychorismate => 4-Aminobenzoate. 4-Amino-4-deoxychorismate <=> 4-Aminobenzoate + Pyruvate (R05553, EC 4.1.3.38). Catalysed by 4-amino-4-deoxychorismate lyase: CICLE_v10008593mg, CICLE_v10008846mg.
* Phylloquinone => Phylloquinol. Phylloquinone + NADH + H+ <=> Phylloquinol + NAD+ (R03816, EC 1.6.5.2). Catalysed by NAD(P)H dehydrogenase (quinone): CICLE_v10009497mg, CICLE_v10016752mg, CICLE_v10026310mg, CICLE_v10029120mg, CICLE_v10029300mg.
* Heme => Heme O. Heme + H2O + trans,trans-Farnesyl diphosphate <=> Heme O + Diphosphate (R07411, EC 2.5.1.141). Catalysed by heme o synthase: CICLE_v10020370mg.
* Heme O => Heme A. Heme O + H2O + 2 Acceptor <=> Heme A + 2 Reduced acceptor (R07412, EC 1.17.99.9). Catalysed by heme a synthase: CICLE_v10008262mg.
* GTP => 7,8-Dihydroneopterin 3'-triphosphate. GTP + H2O <=> 7,8-Dihydroneopterin 3'-triphosphate + Formate (R00424, EC 3.5.4.16). Catalysed by GTP cyclohydrolase IA: CICLE_v10020030mg.
* 4-Methyl-5-(2-phosphooxyethyl)thiazole + 4-Amino-5-hydroxymethyl-2-methylpyrimidine diphosphate => Thiamin monophosphate. 4-Amino-5-hydroxymethyl-2-methylpyrimidine diphosphate + 4-Methyl-5-(2-phosphooxyethyl)thiazole <=> Diphosphate + Thiamin monophosphate (R03223, EC 2.5.1.3). Catalysed by hydroxymethylpyrimidine kinase / phosphomethylpyrimidine kinase / thiamine-phosphate diphosphorylase: CICLE_v10000782mg.
* Menaquinone => Menaquinol. Menaquinone + H+ + NADH <=> Menaquinol + NAD+ (R02964, EC 1.6.5.2). Catalysed by NAD(P)H dehydrogenase (quinone): CICLE_v10009497mg, CICLE_v10016752mg, CICLE_v10026310mg, CICLE_v10029120mg, CICLE_v10029300mg.
* NAD+ => NADP+. ATP + NAD+ <=> ADP + NADP+ (R00104, EC 2.7.1.23). Catalysed by NAD+ kinase: CICLE_v10000146mg, CICLE_v10014881mg, CICLE_v10021233mg.
* Dihydrofolate <=> Folate. Dihydrofolate + NAD+ <=> Folate + NADH + H+ (R02235, EC 1.5.1.3). Catalysed by dihydrofolate reductase: CICLE_v10002350mg; dihydrofolate reductase / thymidylate synthase: CICLE_v10028191mg.
* Folate => Tetrahydrofolate. Tetrahydrofolate + 2 NAD+ <=> Folate + 2 NADH + 2 H+ (R00937, EC 1.5.1.3). Catalysed by dihydrofolate reductase: CICLE_v10002350mg; dihydrofolate reductase / thymidylate synthase: CICLE_v10028191mg.
* Tetrahydrofolate <=> THF-L-glutamate. ATP + Tetrahydrofolate + L-Glutamate <=> ADP + Orthophosphate + THF-L-glutamate (R00942, EC 6.3.2.17). Catalysed by folylpolyglutamate synthase: CICLE_v10004610mg, CICLE_v10031375mg.
* Folate => Tetrahydrofolate. Tetrahydrofolate + 2 NADP+ <=> Folate + 2 NADPH + 2 H+ (R00940, EC 1.5.1.3). Catalysed by dihydrofolate reductase: CICLE_v10002350mg; dihydrofolate reductase / thymidylate synthase: CICLE_v10028191mg.
* Dihydrofolate <=> Folate. Dihydrofolate + NADP+ <=> Folate + NADPH + H+ (R02236, EC 1.5.1.3). Catalysed by dihydrofolate reductase: CICLE_v10002350mg; dihydrofolate reductase / thymidylate synthase: CICLE_v10028191mg.
* UDP-glucuronate <=> UDP-D-galacturonate (R01385, EC 5.1.3.6). Catalysed by UDP-glucuronate 4-epimerase: CICLE_v10004881mg, CICLE_v10005072mg, CICLE_v10008355mg, CICLE_v10020187mg, CICLE_v10020257mg.
* 4-Amino-5-hydroxymethyl-2-methylpyrimidine => 4-Amino-2-methyl-5-(phosphooxymethyl)pyrimidine. ATP + 4-Amino-5-hydroxymethyl-2-methylpyrimidine <=> ADP + 4-Amino-2-methyl-5-(phosphooxymethyl)pyrimidine (R03471, EC 2.7.1.49). Catalysed by hydroxymethylpyrimidine kinase / phosphomethylpyrimidine kinase / thiamine-phosphate diphosphorylase: CICLE_v10000782mg.
* 5-(2-Hydroxyethyl)-4-methylthiazole => 4-Methyl-5-(2-phosphooxyethyl)thiazole. ATP + 5-(2-Hydroxyethyl)-4-methylthiazole <=> ADP + 4-Methyl-5-(2-phosphooxyethyl)thiazole (R04448, EC 2.7.1.50). Catalysed by hydroxyethylthiazole kinase: CICLE_v10005609mg.
* Enzyme N6-(dihydrolipoyl)lysine <=> Enzyme N6-(lipoyl)lysine. Enzyme N6-(dihydrolipoyl)lysine + NAD+ <=> Enzyme N6-(lipoyl)lysine + NADH + H+ (R07618, EC 1.8.1.4). Catalysed by dihydrolipoyl dehydrogenase: CICLE_v10004547mg, CICLE_v10004793mg.
* Pyridoxal <=> Pyridoxal phosphate. Pyridoxal phosphate + H2O <=> Pyridoxal + Orthophosphate (R00173, EC 3.1.3.74). Catalysed by pyridoxal phosphate phosphatase PHOSPHO2: CICLE_v10009204mg, CICLE_v10026096mg, CICLE_v10026265mg.
* Pyridoxal <=> Pyridoxal phosphate. ATP + Pyridoxal <=> ADP + Pyridoxal phosphate (R00174, EC 2.7.1.35). Catalysed by pyridoxine kinase: CICLE_v10012086mg.
* L-Methionine => S-Adenosyl-L-methionine. Orthophosphate + Diphosphate + S-Adenosyl-L-methionine <=> ATP + L-Methionine + H2O (R00177, EC 2.5.1.6). Catalysed by S-adenosylmethionine synthetase: CICLE_v10005146mg, CICLE_v10011912mg, CICLE_v10020504mg, CICLE_v10028614mg.
* Nicotinate => Nicotinate D-ribonucleotide. Nicotinate D-ribonucleotide + Diphosphate + ADP + Orthophosphate <=> Nicotinate + 5-Phospho-alpha-D-ribose 1-diphosphate + ATP + H2O + H+ (R01724, EC 6.3.4.21). Catalysed by nicotinate phosphoribosyltransferase: CICLE_v10025298mg.
* Pyridoxine <=> Pyridoxine phosphate. ATP + Pyridoxine <=> ADP + Pyridoxine phosphate (R01909, EC 2.7.1.35). Catalysed by pyridoxine kinase: CICLE_v10012086mg.
* Pyridoxine <=> Pyridoxine phosphate. Pyridoxine + Orthophosphate <=> Pyridoxine phosphate + H2O (R01911, EC 3.1.3.74). Catalysed by pyridoxal phosphate phosphatase PHOSPHO2: CICLE_v10009204mg, CICLE_v10026096mg, CICLE_v10026265mg.
* 3-(4-Hydroxyphenyl)pyruvate => Homogentisate. 3-(4-Hydroxyphenyl)pyruvate + Oxygen <=> Homogentisate + CO2 (R02521, EC 1.13.11.27). Catalysed by 4-hydroxyphenylpyruvate dioxygenase: CICLE_v10031587mg.
* L-Cysteine => [Enzyme]-S-sulfanylcysteine. [Enzyme]-cysteine + L-Cysteine <=> [Enzyme]-S-sulfanylcysteine + L-Alanine (R07460, EC 2.8.1.7). Catalysed by cysteine desulfurase: CICLE_v10025572mg.
* 7,8-Dihydrobiopterin => Tetrahydrobiopterin. Tetrahydrobiopterin + NADP+ <=> 7,8-Dihydrobiopterin + NADPH + H+ (R11765, EC 1.5.1.3). Catalysed by dihydrofolate reductase: CICLE_v10002350mg.
* THF-polyglutamate <=> THF-polyglutamate. ATP + THF-polyglutamate(n) + L-Glutamate <=> ADP + Orthophosphate + THF-polyglutamate(n+1) (R04241, EC 6.3.2.17). Catalysed by folylpolyglutamate synthase: CICLE_v10004610mg, CICLE_v10031375mg.
* THF-polyglutamate => Tetrahydrofolate. THF-polyglutamate + (n-1) H2O <=> Tetrahydrofolate + (n-1) L-Glutamate (R04242, EC 3.4.19.9). Catalysed by gamma-glutamyl hydrolase: CICLE_v10020608mg, CICLE_v10020872mg, CICLE_v10021719mg, CICLE_v10024365mg.

Modules complete in this genome:
* Tocopherol/tocotorienol biosynthesis, homogentisate + phytyl/geranylgeranyl-PP => tocopherol/tocotorienol (M00112)
* Riboflavin biosynthesis, plants and bacteria, GTP => riboflavin/FMN/FAD (M00125)
* Tetrahydrofolate biosynthesis, GTP => THF (M00126)
* Adenine ribonucleotide biosynthesis, IMP => ADP,ATP (M00049)
* Pyrimidine ribonucleotide biosynthesis, UMP => UDP/UTP,CDP/CTP (M00052)
* Ascorbate biosynthesis, plants, fructose-6P => ascorbate (M00114)
* NAD biosynthesis, aspartate => quinolinate => NAD (M00115)
* Glutathione biosynthesis, glutamate => glutathione (M00118)
* Coenzyme A biosynthesis, pantothenate => CoA (M00120)
* Heme biosynthesis, plants and bacteria, glutamate => heme (M00121)
* Biotin biosynthesis, pimeloyl-ACP/CoA => biotin (M00123)
* Lipoic acid biosynthesis, plants and bacteria, octanoyl-ACP => dihydrolipoyl-E2/H (M00881)
* Lipoic acid biosynthesis, eukaryotes, octanoyl-ACP => dihydrolipoyl-H (M00882)
* Molybdenum cofactor biosynthesis, GTP => molybdenum cofactor (M00880)
* Phylloquinone biosynthesis, chorismate (+ phytyl-PP) => phylloquinol (M00932)
* Plastoquinone biosynthesis, homogentisate + solanesyl-PP => plastoquinol (M00933)
* Pyridoxal phosphate biosynthesis, R5P + glyceraldehyde-3P + glutamine => pyridoxal-P (M00916)
* Thiamine biosynthesis, plants, AIR (+ NAD+) => TMP/thiamine/TPP (M00897)
